Sulfur metabolism in Bacillus licheniformis ATCC 14580
Subsystem of AGORA2 Bacillus licheniformis ATCC 14580, a genome-scale metabolic model of Bacillus licheniformis ATCC 14580, version 2.01. It holds 7 reactions and 17 genes.

- Menaquinol 8 + Phosphoadenosine phosphosulfate -> 2 proton + Menaquinone 8 + adenosine 3,5-bismonophosphate(4-) + Sulfite in the cytosol. Adenosine phosphosulfate reductase (Menaquinol) (EC 1.8.4.8), encoded by 279010.5.peg.1720 or 279010.5.peg.2849.
- 3 Water + Hydrogen sulfide + 3 Nicotinamide adenine dinucleotide phosphate <-> 5 proton + 3 Nicotinamide adenine dinucleotide phosphate - reduced + Sulfite in the cytosol. sulfite reductase (NADPH2) (EC 1.8.2.2), encoded by g.649.peg.667 and g.649.peg.885.
- 2 Reduced glutathione + thiosulfate(2-) <-> Oxidized glutathione + Hydrogen sulfide + Sulfite in the cytosol. Thiosulfate thiol sulfurtransferase, encoded by g.649.peg.2177 or g.649.peg.2694 or g.649.peg.2455 or g.649.peg.2597.
- ATP + GTP + Water + sulfate -> 5-adenylyl sulfate(2-) + GDP + hydrogenphosphate + Diphosphate in the cytosol. Sulfate adenyltransferase (EC 2.7.7.4), encoded by 279010.5.peg.1722.
- Reduced FMN + O2 + Taurine -> Aminoacetaldehyde + FMN + Water + proton + Sulfite in the cytosol. FMN-dependent monooxygenase taurine, encoded by g.649.peg.4042.
- Water + Phosphoadenosine phosphosulfate + Reduced thioredoxin -> AMP + 2 proton + hydrogenphosphate + Sulfite + Oxidized thioredoxin in the cytosol. AMP,sulfite:thioredoxin-disulfide oxidoreductase(adenosine-5-phosphosulfate-forming) (EC 1.8.4.10), encoded by (g.649.peg.1359 or g.649.peg.465) and (g.649.peg.465 or g.649.peg.1359).
- proton + Nicotinamide adenine dinucleotide phosphate - reduced + Oxidized thioredoxin <-> Nicotinamide adenine dinucleotide phosphate + Reduced thioredoxin in the cytosol. Thioredoxin reductase (EC 1.8.1.9), encoded by g.649.peg.1885 or g.649.peg.2999 or g.649.peg.2150 or g.649.peg.1580 or g.649.peg.3410.

Genes: 279010.5.peg.1720, 279010.5.peg.2849, g.649.peg.1359, g.649.peg.465, 279010.5.peg.1722, g.649.peg.667, g.649.peg.885, g.649.peg.4042, g.649.peg.1885, g.649.peg.2999, g.649.peg.2150, g.649.peg.1580, g.649.peg.3410, g.649.peg.2177, g.649.peg.2694, g.649.peg.2455, g.649.peg.2597